Path2Models BMID000000140888: Sphingolipid metabolism
Organism: Cyanothece sp. (strain PCC 7425 / ATCC 29141)
3 reactions and 3 genes.
The model assigns no subsystems; reactions are grouped by the KEGG pathway of their KEGG reaction, so a group may be only a fragment of its pathway. Arrows are two-way because the pipeline did not curate directions.

1. UDP-glucose:N-acylsphingosine D-glucosyltransferase (MNXR56950_i), EC 2.4.1.80
   H(+) + UDP + beta-D-glucosyl-(1<->1)-ceramide <=> N-acylsphingosine + UDP-D-glucose(2-)  (intracellular)
   Genes: Cyan7425_1602 or Cyan7425_5069

2. D-Glucosyl-N-acylsphingosine glucohydrolase (MNXR14480_i), EC 3.2.1.45, 3.2.1.62
   H2O + beta-D-glucosyl-(1<->1)-ceramide <=> N-acylsphingosine + D-glucopyranose  (intracellular)
   Genes: Cyan7425_1602 or Cyan7425_5069

3. Sulfatide sulfohydrolase (MNXR6417_i), EC 3.1.6.1, 3.1.6.8
   2 H(+) + D-galactosyl-N-acylsphingosine + sulfate <=> galactosylceramide sulfate + H2O  (intracellular)
   Genes: Cyan7425_2475

Genes: Cyan7425_1602, Cyan7425_5069, Cyan7425_2475